Lysine degradation in Klebsiella aerogenes (metagenomic species pangenome msp_0157)
Subsystem of Gut microbiome atlas model msp_0157, a genome-scale metabolic model of Klebsiella aerogenes (metagenomic species pangenome msp_0157). It holds 4 reactions.
The model file names no subsystems; reactions are grouped by the subsystem or pathway that their identifiers have in BiGG, VMH, KEGG or MetaCyc, so a group may be only a fragment of its pathway.

- L-Lysine ⇌ L-beta-Lysine in the cytosol. L-Lysine 2,3-aminomutase (EC 5.4.3.2), no gene assigned.
- L-Lysine + H+ → CO2 + Cadaverine in the cytosol. L-Lysine carboxy-lyase (EC 4.1.1.18), no gene assigned.
- Butyryl-CoA + Acetoacetate ⇌ Butyrate + Acetoacetyl-CoA in the cytosol. Butanoyl-CoA:acetoacetate CoA-transferase (EC 2.8.3.9), no gene assigned.
- Glycine + 4-Trimethylammoniobutanal ⇌ 3-Hydroxy-N6,N6,N6-trimethyl-L-lysine in the cytosol. 5,10-Methylenetetrahydrofolate:glycine hydroxymethyltransferase (EC 2.1.2.1, 4.1.2.-), no gene assigned.